Nucleotide metabolism - Lactiplantibacillus argentoratensis
KEGG pathway larg01232
Organism: Lactiplantibacillus argentoratensis (Prokaryotes > Bacteria > Bacilli > Lactiplantibacillus)
The steps and any description are KEGG's general ones. This genome's genes are matched to them by orthology.
Class: Pathway map

[Deoxyribonucleotide biosynthesis, ADP/GDP/CDP/UDP => dATP/dGTP/dCTP/dUTP (module M00053, complete in this genome)]
(1) ADP => dADP. dADP + Thioredoxin disulfide + H2O <=> Thioredoxin + ADP (R02017, EC 1.17.4.1). Catalysed by ribonucleoside-diphosphate reductase alpha chain: nrdE (LPA65_02730), nrdE (LPA65_16025); ribonucleoside-diphosphate reductase beta chain: nrdF (LPA65_02725), nrdF (LPA65_16015), LPA65_16020.
(2) dADP <=> dATP. ATP + dADP <=> ADP + dATP (R01137, EC 2.7.4.6). Catalysed by nucleoside-diphosphate kinase: LPA65_01070.
(3) New starting compound: GDP => dGDP. dGDP + Thioredoxin disulfide + H2O <=> GDP + Thioredoxin (R02019, EC 1.17.4.1). Catalysed by ribonucleoside-diphosphate reductase alpha chain: nrdE; ribonucleoside-diphosphate reductase beta chain: nrdF, LPA65_16020.
(4) dGDP <=> dGTP. ATP + dGDP <=> ADP + dGTP (R01857, EC 2.7.4.6). Catalysed by nucleoside-diphosphate kinase: LPA65_01070.
(5) New starting compound: CDP => dCDP. dCDP + Thioredoxin disulfide + H2O <=> Thioredoxin + CDP (R02024, EC 1.17.4.1). Catalysed by ribonucleoside-diphosphate reductase alpha chain: nrdE; ribonucleoside-diphosphate reductase beta chain: nrdF, LPA65_16020.
(6) dCDP <=> dCTP. ATP + dCDP <=> ADP + dCTP (R02326, EC 2.7.4.6). Catalysed by nucleoside-diphosphate kinase: LPA65_01070.
(7) New starting compound: UDP <=> dUDP. dUDP + Thioredoxin disulfide + H2O <=> Thioredoxin + UDP (R02018, EC 1.17.4.1). Catalysed by ribonucleoside-diphosphate reductase alpha chain: nrdE; ribonucleoside-diphosphate reductase beta chain: nrdF, LPA65_16020.
(8) dUDP <=> dUTP. ATP + dUDP <=> ADP + dUTP (R02331, EC 2.7.4.6). Catalysed by nucleoside-diphosphate kinase: LPA65_01070.

[Pyrimidine deoxyribonucleotide biosynthesis, UDP => dTTP (module M00938, complete in this genome)]
(1) UDP <=> dUDP. Reaction R02018 (nrdE, nrdF, LPA65_16020), as in step 7 of module M00053.
(2) dUDP <=> dUTP. Reaction R02331 (LPA65_01070), as in step 8 of module M00053.
(3) dUTP => dUMP. dUTP + H2O <=> dUMP + Diphosphate (R02100, EC 3.6.1.23). Catalysed by dUTP diphosphatase: LPA65_02605.
(4) dUMP => dTMP. dUMP + 5,10-Methylenetetrahydrofolate <=> Dihydrofolate + dTMP (R02101, EC 2.1.1.45). Catalysed by thymidylate synthase: LPA65_07475.
(5) dTMP => dTDP. ATP + dTMP <=> ADP + dTDP (R02094, EC 2.7.4.9). Catalysed by dTMP kinase: LPA65_02775.
(6) dTDP <=> dTTP. ATP + dTDP <=> ADP + dTTP (R02093, EC 2.7.4.6). Catalysed by nucleoside-diphosphate kinase: LPA65_01070.

[Guanine ribonucleotide biosynthesis, IMP => GDP,GTP (module M00050, complete in this genome)]
(1) IMP => Xanthosine 5'-phosphate. IMP + NAD+ + H2O <=> Xanthosine 5'-phosphate + NADH + H+ (R01130, EC 1.1.1.205). Catalysed by IMP dehydrogenase: LPA65_13720.
(2) Xanthosine 5'-phosphate => GMP. ATP + Xanthosine 5'-phosphate + Ammonia <=> AMP + Diphosphate + GMP (R01230, EC 6.3.5.2). Catalysed by GMP synthase (glutamine-hydrolysing): LPA65_03660. Alternatively: ATP + Xanthosine 5'-phosphate + L-Glutamine + H2O <=> AMP + Diphosphate + GMP + L-Glutamate (R01231, EC 6.3.5.2). Catalysed by GMP synthase (glutamine-hydrolysing): LPA65_03660.
(3) GMP <=> GDP. ATP + GMP <=> ADP + GDP (R00332, EC 2.7.4.8). Catalysed by guanylate kinase: LPA65_03485, LPA65_06410.
(4) GDP <=> GTP. ATP + GDP <=> ADP + GTP (R00330, EC 2.7.4.6). Catalysed by nucleoside-diphosphate kinase: LPA65_01070.

[Pyrimidine ribonucleotide biosynthesis, UMP => UDP/UTP,CDP/CTP (module M00052, complete in this genome)]
(1) UMP <=> UDP. ATP + UMP <=> ADP + UDP (R00158, EC 2.7.4.22). Catalysed by uridylate kinase: LPA65_08155.
(2) UDP <=> UTP. ATP + UDP <=> ADP + UTP (R00156, EC 2.7.4.6). Catalysed by nucleoside-diphosphate kinase: LPA65_01070.
(3) UTP => CTP. ATP + UTP + Ammonia <=> ADP + Orthophosphate + CTP (R00571, EC 6.3.4.2). Catalysed by CTP synthase: LPA65_02090. Alternatively: ATP + UTP + L-Glutamine + H2O <=> ADP + Orthophosphate + CTP + L-Glutamate (R00573, EC 6.3.4.2). Catalysed by CTP synthase: LPA65_02090.
(4) CTP <=> CDP. ATP + CDP <=> ADP + CTP (R00570, EC 2.7.4.6). Catalysed by nucleoside-diphosphate kinase: LPA65_01070.

[Adenine ribonucleotide biosynthesis, IMP => ADP,ATP (module M00049, complete in this genome)]
(1) IMP => N6-(1,2-Dicarboxyethyl)-AMP. GTP + IMP + L-Aspartate <=> GDP + Orthophosphate + N6-(1,2-Dicarboxyethyl)-AMP (R01135, EC 6.3.4.4). Catalysed by adenylosuccinate synthase: LPA65_14085.
(2) N6-(1,2-Dicarboxyethyl)-AMP => AMP. N6-(1,2-Dicarboxyethyl)-AMP <=> Fumarate + AMP (R01083, EC 4.3.2.2). Catalysed by adenylosuccinate lyase: purB (LPA65_14080).
(3) AMP <=> ADP. ATP + AMP <=> 2 ADP (R00127, EC 2.7.4.3). Catalysed by adenylate kinase: LPA65_04260.
(4) ADP <=> ATP. ATP + NDP <=> ADP + Nucleoside triphosphate (R00331, EC 2.7.4.6). Catalysed by nucleoside-diphosphate kinase: LPA65_01070.

[Further reactions]
  Adenine <=> AMP. AMP + Diphosphate <=> Adenine + 5-Phospho-alpha-D-ribose 1-diphosphate (R00190, EC 2.4.2.7). Catalysed by adenine phosphoribosyltransferase: LPA65_08310.
  Adenine => Hypoxanthine. Adenine + H2O <=> Hypoxanthine + Ammonia (R01244, EC 3.5.4.2). Catalysed by adenine deaminase: ade (LPA65_14350).
  Hypoxanthine => IMP. IMP + Diphosphate <=> Hypoxanthine + 5-Phospho-alpha-D-ribose 1-diphosphate (R01132, EC 2.4.2.8). Catalysed by hypoxanthine phosphoribosyltransferase: hpt (LPA65_02325).
  GMP => IMP. IMP + Ammonia + NADP+ <=> GMP + NADPH + H+ (R01134, EC 1.7.1.7). Catalysed by GMP reductase: LPA65_14090.
  Guanine => GMP. GMP + Diphosphate <=> Guanine + 5-Phospho-alpha-D-ribose 1-diphosphate (R01229, EC 2.4.2.22, 2.4.2.8). Catalysed by hypoxanthine phosphoribosyltransferase: hpt; xanthine phosphoribosyltransferase: LPA65_04605.
  dGMP <=> dGDP. ATP + dGMP <=> ADP + dGDP (R02090, EC 2.7.4.8). Catalysed by guanylate kinase: LPA65_03485, LPA65_06410.
  Uracil => UMP. UMP + Diphosphate <=> Uracil + 5-Phospho-alpha-D-ribose 1-diphosphate (R00966, EC 2.4.2.9). Catalysed by uracil phosphoribosyltransferase: LPA65_09670; pyrimidine operon attenuation protein / uracil phosphoribosyltransferase: pyrR (LPA65_07125), pyrR (LPA65_11700).
  Uridine => UMP. ATP + Uridine <=> ADP + UMP (R00964, EC 2.7.1.48). Catalysed by uridine kinase: LPA65_06165.
  Uridine => UMP. GTP + Uridine <=> GDP + UMP (R00968, EC 2.7.1.48). Catalysed by uridine kinase: LPA65_06165.
  Cytidine => CMP. ATP + Cytidine <=> ADP + CMP (R00513, EC 2.7.1.48). Catalysed by uridine kinase: LPA65_06165.
  CMP <=> CDP. ATP + CMP <=> ADP + CDP (R00512, EC 2.7.4.25). Catalysed by CMP/dCMP kinase: LPA65_07530.
  Cytidine => CMP. GTP + Cytidine <=> GDP + CMP (R00517, EC 2.7.1.48). Catalysed by uridine kinase: LPA65_06165.
  dCMP => dUMP. dCMP + H2O <=> dUMP + Ammonia (R01663, EC 3.5.4.12). Catalysed by dCMP deaminase: LPA65_08505.
  dUMP => dUDP. ATP + dUMP <=> ADP + dUDP (R02098, EC 2.7.4.9). Catalysed by dTMP kinase: LPA65_02775.
  Deoxyuridine => dUMP. ATP + Deoxyuridine <=> ADP + dUMP (R02099, EC 2.7.1.21). Catalysed by thymidine kinase: LPA65_09695.
  dCMP <=> dCDP. ATP + dCMP <=> ADP + dCDP (R01665, EC 2.7.4.25). Catalysed by CMP/dCMP kinase: LPA65_07530.
  Thymidine => dTMP. ATP + Thymidine <=> ADP + dTMP (R01567, EC 2.7.1.21). Catalysed by thymidine kinase: LPA65_09695.
  Xanthine => Xanthosine 5'-phosphate. Xanthosine 5'-phosphate + Diphosphate <=> Xanthine + 5-Phospho-alpha-D-ribose 1-diphosphate (R02142, EC 2.4.2.22, 2.4.2.8). Catalysed by hypoxanthine phosphoribosyltransferase: hpt; xanthine phosphoribosyltransferase: LPA65_04605.
  ATP => dATP. ATP + Formate <=> dATP + CO2 + H2O (R11634, EC 1.1.98.6). Catalysed by ribonucleoside-triphosphate reductase (formate): LPA65_12650, LPA65_15780.
  GTP => dGTP. GTP + Formate <=> dGTP + CO2 + H2O (R11633, EC 1.1.98.6). Catalysed by ribonucleoside-triphosphate reductase (formate): LPA65_12650, LPA65_15780.
  UTP => dUTP. UTP + Formate <=> dUTP + CO2 + H2O (R11635, EC 1.1.98.6). Catalysed by ribonucleoside-triphosphate reductase (formate): LPA65_12650, LPA65_15780.
  CTP => dCTP. CTP + Formate <=> dCTP + CO2 + H2O (R11636, EC 1.1.98.6). Catalysed by ribonucleoside-triphosphate reductase (formate): LPA65_12650, LPA65_15780.
  XTP => Xanthosine 5'-phosphate. XTP + H2O <=> Xanthosine 5'-phosphate + Diphosphate (R02720, EC 3.6.1.66). Catalysed by XTP/dITP diphosphohydrolase: LPA65_09210, LPA65_14190.
  dIDP <=> dITP. ATP + dIDP <=> ADP + dITP (R03530, EC 2.7.4.6). Catalysed by nucleoside-diphosphate kinase: LPA65_01070.
  dITP => 2'-Deoxyinosine 5'-phosphate. dITP + H2O <=> 2'-Deoxyinosine 5'-phosphate + Diphosphate (R03531, EC 3.6.1.66). Catalysed by XTP/dITP diphosphohydrolase: LPA65_09210, LPA65_14190.
  IDP <=> ITP. ATP + IDP <=> ADP + ITP (R00722, EC 2.7.4.6). Catalysed by nucleoside-diphosphate kinase: LPA65_01070.
  dAMP <=> dADP. ATP + dAMP <=> ADP + dADP (R01547, EC 2.7.4.3). Catalysed by adenylate kinase: LPA65_04260.

[Modules complete in this genome]
  Adenine ribonucleotide biosynthesis, IMP => ADP,ATP (M00049)
  Guanine ribonucleotide biosynthesis, IMP => GDP,GTP (M00050)
  Pyrimidine ribonucleotide biosynthesis, UMP => UDP/UTP,CDP/CTP (M00052)
  Deoxyribonucleotide biosynthesis, ADP/GDP/CDP/UDP => dATP/dGTP/dCTP/dUTP (M00053)
  Pyrimidine deoxyribonucleotide biosynthesis, UDP => dTTP (M00938)
